SRR9205961.asm1 (Gibbons-Lab/2021_microbiome_course_data): genome-scale metabolic model of an organism or community that the file does not name
File SRR9205961.asm1.xml.gz in the GitHub repository Gibbons-Lab/2021_microbiome_course_data.
Description: This model was built with CarveMe version 1.5.1

The model has 2009 reactions, 1245 metabolites and 520 genes. Metabolites by compartment: cytosol 823, periplasm 218, extracellular space 204.
The model file names no subsystems; reactions are grouped by the subsystem or pathway that their identifiers have in BiGG, VMH, KEGG or MetaCyc, so a group may be only a fragment of its pathway.

Subsystems (reactions, genes):
- Exchange and demand reactions: 197, 0
- Transport, Inner Membrane: 159, 48
- Transport: 107, 55
- Nucleotide Salvage Pathway: 103, 45
- Glycerophospholipid metabolism: 94, 12
- Alternate Carbon Metabolism: 92, 75
- Cofactor and Prosthetic Group Biosynthesis: 91, 77
- PHAs Metabolism: 72, 3
- Transport, Outer Membrane Porin: 69, 2
- Inorganic Ion Transport and Metabolism: 50, 35
- Nucleotide Metabolism: 46, 18
- Cell Envelope Biosynthesis: 45, 28
- Transport, extracellular: 34, 20
- Amino Acid Metabolism: 30, 20
- Glycolysis / Gluconeogenesis: 29, 36
- Purine and Pyrimidine Biosynthesis: 28, 28
- Reactions with no subsystem: 27, 21
- Arginine and proline metabolism: 26, 21
- Transport, Outer Membrane: 23, 7
- Methionine Metabolism: 23, 12
- Oxidative Phosphorylation: 23, 26
- Histidine metabolism: 21, 15
- Pyruvate metabolism: 20, 24
- Valine, leucine, and isoleucine metabolism: 20, 15
- Tyrosine, Tryptophan, and Phenylalanine Metabolism: 18, 16
- Butanoate metabolism: 17, 12
- Murein Recycling: 17, 9
- Pyrimidine metabolism: 17, 5
- Folate Metabolism: 16, 15
- Transport, solvent extrusion: 16, 7
- Threonine and Lysine Metabolism: 16, 21
- Fatty Acid Metabolism: 16, 6
- Cofactor and Prosthetic Group Metabolism: 16, 19
- Cysteine Metabolism: 15, 15
- Glycine and Serine Metabolism: 14, 15
- Membrane Lipid Metabolism: 13, 9
- Amino acids and related molecules: 13, 12
- Citric Acid Cycle: 12, 12
- Pentose phosphate pathway: 12, 10
- Xenobiotic tolerance: 11, 3
- Nucleotides and nucleic acids: 10, 6
- ATP-driven transport: 10, 4
- Starch and sucrose metabolism: 10, 11
- Alanine and Aspartate Metabolism: 9, 10
- Murein Biosynthesis: 9, 5
- Central Metabolism: 8, 12
- Purine metabolism: 8, 5
- Polyprenyl Metabolism: 8, 4
- Glutamate metabolism: 8, 10
- Metabolite Repair: 8, 1
- Lysine biosynthesis: 7, 6
- Glycine, serine and threonine metabolism: 7, 9
- Fructose and mannose metabolism: 6, 4
- Folate biosynthesis: 6, 3
- NAD Metabolism: 6, 6
- Valine, leucine and isoleucine degradation: 6, 3
- Iron uptake and metabolism: 6, 4
- Lipid Metabolism: 6, 4
- Lipids: 5, 6
- Fatty Acid Degradation: 5, 6
- Nucleotides: 5, 2
- Nitrogen metabolism: 5, 4
- Methylglyoxal Metabolism: 5, 7
- Pyrimidine catabolism: 5, 2
- Fatty acid activation: 5, 5
- Carbohydrates and related molecules: 5, 4
- Anaplerotic Reactions: 5, 5
- Pentose and glucuronate interconversions: 4, 2
- Propanoate metabolism: 4, 2
- Selenoamino acid metabolism: 4, 3
- Transport, ABC system: 4, 5
- Alginate biosynthesis: 4, 2
- Aromatic Compound degradation: 4, 2
- Heavy Metal Tolerance: 4, 2
- Redox Metabolism: 4, 4
- Galactose metabolism: 4, 3
- Fatty acid synthesis: 4, 6
- Terpenoid backbone biosynthesis: 4, 3
- Xylan Metabolism: 4, 2
- Carbohydrate Metabolism: 3, 2
- Amino acid metabolism: Valine, Leucine and Isoleucine biosynthesis: 3, 2
- Riboflavin metabolism: 3, 4
- Energy Production and Conversion: 3, 3
- Purine metabolism (De novo): 3, 4
- Phenylalanine, tyrosine and tryptophan biosynthesis: 3, 2
- Secondary transporters: 3, 3
- Alternate Carbon and Nitrogen source, D Amino acids Metabolism: 3, 1
- Glyoxylate and dicarboxylate metabolism: 3, 4
- One carbon pool by folate: 3, 5
- Stickland Reaction: 3, 2
- Channel-type facilitator: 3, 6
- Cell Wall/Membrane/Envelope Metabolism: 3, 3
- TCA cycle: 3, 5
- Alternate Carbon: 2, 1
- Pantothenate and CoA biosynthesis: 2, 2
- Transport of unknown mechanism: 2, 0
- beta-Alanine metabolism: 2, 3
- Sulfur metabolism: 2, 1
- Nicotinate and nicotinamide metabolism: 2, 1
- ROS Detoxification: 2, 3
- Energy Metabolism: 2, 3
- Glucan Metabolism: 2, 2
- Mannan Metabolism: 2, 1
- Biomass and maintenance functions: 2, 2
- Gluconeogenesis: 2, 1
- Aminosugar metabolism: 2, 3
- Urea cycle and metabolism of amino groups: 1, 0
- PHB byosynthesis: 1, 1
- Aminosugars metabolism: 1, 0
- Alternate Carbon, Butanediol Metabolism: 1, 1
- Amino acid metabolism: Cysteine and Methionine metabolism: 1, 1
- IMP Biosynthesis: 1, 2
- Glycerolipid metabolism: 1, 3
- Ubiquinone Biosynthesis: 1, 1
- Cofactor and Prosthetic Group Biosynthesis, Pantothenate and CoA Biosynthesis: 1, 1
- Urea cycle/amino group metabolism: 1, 1
- Cell Envelope Biosynthesis, Cellulose Metabolism: 1, 1
- Other Amino Acid Metabolism: 1, 2
- Other function: 1, 1
- Membrane bioenergetics: 1, 2
- Cholesterol metabolism: 1, 3
- Putative Transporters: 1, 1
- Glyoxylate Metabolism: 1, 1
- Photorespiration/Glyoxylate Degredation: 1, 1
- Glutathione metabolism: 1, 2
- Teichoic acid biosynthesis: 1, 1
- Sulfite metabolism: 1, 0
- Citrate cycle (TCA cycle): 1, 1
- Fatty acid elongation: 1, 5
- Laminarine Metabolism: 1, 2
- Lysine metabolism: 1, 1
- Cofactor and Prosthetic Group Biosynthesis, Terpenoid backbone biosynthesis: 1, 1
- Inositol phosphate metabolism: 1, 0
- Cofactor biosynthesis: Folate biosynthesis: 1, 2
- Other: 1, 0
- NO3 transport: 1, 0
- Nitrite metabolism: 1, 1
- Ubiquinone and other terpenoid-quinone biosynthesis: 1, 0
- Vitamin B6 metabolism: 1, 0
- Aromatic Compounds Degradation, Phenylacetyl CoA Catabolom: 1, 0
- Vitamins and Cofactor Biosynthesis: 1, 1
- CoA Biosynthesis: 1, 1
- Translation: 1, 1
- PEP-dependent transporter: 1, 1
- Glycogen and sucrose metabolism: 1, 1
- Thiamine metabolism: 1, 0
- Tryptophan metabolism: 1, 2
- Peptidoglycan Metabolism: 1, 1

Biomass reaction Biomass reaction: 0.000223 10-Formyltetrahydrofolate + 0.513689 L-Alanine + 0.000223 S-Adenosyl-L-methionine + 0.295792 L-Arginine + 0.241055 L-Asparagine + 0.241055 L-Aspartate + 54.1248 ATP + 0.005205 Calcium + 0.005205 Chloride + 0.000576 Coenzyme A + 0.0001 Co2+ + 0.133508 CTP + 0.000709 Copper + 0.09158 L-Cysteine + 0.026166 DATP + 0.027017 DCTP + 0.027017 DGTP + 0.026166 DTTP + 0.000223 Flavin adenine dinucleotide oxidized + 0.006715 Fe2+ + 0.007808 Iron (Fe3+) + 0.26316 L-Glutamine + 0.26316 L-Glutamate + 0.612638 Glycine + 0.215096 GTP + 48.6015 H2O + 0.094738 L-Histidine + 0.290529 L-Isoleucine + 0.195193 Potassium + 0.450531 L-Leucine + 0.343161 L-Lysine + 0.153686 L-Methionine + 0.008675 Magnesium + 0.000223 5,10-Methylenetetrahydrofolate + 0.000691 Manganese + 0.0001 Menaquinol 8 + 0.001831 Nicotinamide adenine dinucleotide + 0.000447 Nicotinamide adenine dinucleotide phosphate + 0.185265 L-Phenylalanine + 0.221055 L-Proline + 0.000223 Pyridoxal 5'-phosphate + 0.000223 Riboflavin C17H20N4O6 + 0.215792 L-Serine + 0.004338 Sulfate + 0.000223 5,6,7,8-Tetrahydrofolate + 0.000223 Thiamine diphosphate + 0.253687 L-Threonine + 0.056843 L-Tryptophan + 0.137896 L-Tyrosine + 0.1 Undecaprenyl-diphospho-N-acetylmuramoyl-(N-acetylglucosamine)-L-ala-D-glu-meso-2,6-diaminopimeloyl-D-ala-D-ala + 0.144104 UTP + 0.423162 L-Valine + 0.000341 Zinc => 53.95 ADP + 53.95 H+ + 53.9457 Phosphate + 0.773903 Diphosphate